Cardiolipin Biosynthesis CL(22:5(4Z,7Z,10Z,13Z,16Z)/22:5(4Z,7Z,10Z,13Z,16Z)/20:3(11Z,14Z,17Z)/18:4(6Z,9Z,12Z,15Z)) (SMP0254189)

Organism: Homo sapiens
Category: Metabolite Pathway / Metabolic

Description:
Cardiolipin (CL) is an important component of the inner mitochondrial membrane where it constitutes about 20% of the total lipid composition. It is essential for the optimal function of numerous enzymes that are involved in mitochondrial energy metabolism (Wikipedia). Cardiolipin biosynthesis occurs mainly in the mitochondria, but there also exists an alternative synthesis route for CDP-diacylglycerol that takes place in the endoplasmic reticulum. This second route may supplement this pathway. All membrane-localized enzymes are coloured dark green in the image. First, dihydroxyacetone phosphate (or glycerone phosphate) from glycolysis is used by the cytosolic enzyme glycerol-3-phosphate dehydrogenase [NAD(+)] to synthesize sn-glycerol 3-phosphate. Second, the mitochondrial outer membrane enzyme glycerol-3-phosphate acyltransferase esterifies an acyl-group to the sn-1 position of sn-glycerol 3-phosphate to form 1-acyl-sn-glycerol 3-phosphate (lysophosphatidic acid or LPA). Third, the enzyme 1-acyl-sn-glycerol-3-phosphate acyltransferase converts LPA into phosphatidic acid (PA or 1,2-diacyl-sn-glycerol 3-phosphate) by esterifying an acyl-group to the sn-2 position of the glycerol backbone. PA is then transferred to the inner mitochondrial membrane to continue cardiolipin synthesis. Fourth, magnesium-dependent phosphatidate cytidylyltransferase catalyzes the conversion of PA into CDP-diacylglycerol. Fifth, CDP-diacylglycerol--glycerol-3-phosphate 3-phosphatidyltransferase synthesizes phosphatidylglycerophosphate (PGP). Sixth, phosphatidylglycerophosphatase and protein-tyrosine phosphatase dephosphorylates PGP to form phosphatidylglycerol (PG). Last, cardiolipin synthase catalyzes the synthesis of cardiolipin by transferring a phosphatidyl group from a second CDP-diacylglycerol to PG. It requires a divalent metal cation cofactor.

References:
PMID 16678169, PMID 21173190, PMID 22409430, PMID 16460752, PMID 24549054, PMID 7772607, PMID 14702039, PMID 17974005